Drug metabolism - cytochrome P450 in Firmicutes bacterium CAG:41 / [Clostridium] sp. 2789STDY5834935 & sp. 2789STDY5608853 (metagenomic species pangenome msp_0468)
Subsystem of Gut microbiome atlas model msp_0468, a genome-scale metabolic model of Firmicutes bacterium CAG:41 / [Clostridium] sp. 2789STDY5834935 & sp. 2789STDY5608853 (metagenomic species pangenome msp_0468). It holds 7 reactions.
The model file names no subsystems; reactions are grouped by the subsystem or pathway that their identifiers have in BiGG, VMH, KEGG or MetaCyc, so a group may be only a fragment of its pathway.

reaction | equation | compartment | EC | gene rule | PMID
rxn11835: 3-carbamoyl-2-phenylpropionaldehyde:NAD+ oxidoreductase | H2O + NAD + 3-Carbamoyl-2-phenylpropionaldehyde → NADH + 2 H+ + 3-Carbamoyl-2-phenylpropionic acid | cytosol | 1.2.1.5 | - | -
rxn11875: didemethylcitalopram:oxygen | H2O + O2 + Didemethylcitalopram → NH3 + H2O2 + Citalopram aldehyde | cytosol | 1.4.3.4 | - | -
rxn12038: Citalopram:oxygen oxidoreductase(deaminating)(flavin-containing) | H2O + O2 + Citalopram → H2O2 + (CH3)2NH + Citalopram aldehyde | cytosol | 1.4.3.4 | - | -
rxn12039: Demethylcitalopram:oxygen | H2O + O2 + Demethylcitalopram → H2O2 + Methanamine + Citalopram aldehyde | cytosol | 1.4.3.4 | - | -
rxn11808: aldophosphamide:glutathione R-transferase | GSH + Aldophosphamide ⇌ H2O + 4-Glutathionyl cyclophosphamide | cytosol | 2.5.1.18 | - | -
rxn11810: carboxyphosphamide:NAD+ oxidoreductase | NADH + 2 H+ + Carboxyphosphamide → H2O + NAD + Aldophosphamide | cytosol | 1.2.1.5 | - | -
rxn11811: carboxyphosphamide:NADP+ oxidoreductase | H2O + NADP + Aldophosphamide ⇌ NADPH + 2 H+ + Carboxyphosphamide | cytosol | 1.2.1.5 | - | -